One subsystem of AGORA 1.03 Selenomonas ruminantium AC2024, a genome-scale metabolic model of Selenomonas ruminantium AC2024: 9 reactions and 14 genes.

reaction | equation | compartment | EC | gene rule | PMID
D-Fructose 1-Phosphate D-Glyceraldehyde-3-Phosphate-Lyase | D-Fructose 1-phosphate <-> Dihydroxyacetone phosphate + D-Glyceraldehyde | cytosol | 4.1.2.13 | g.242786.CDS.1208 | -
Fucokinase | ATP + L-fucose -> ADP + L-Fucose 1-phosphate + H+ | cytosol | 2.7.1.52 | g.242786.CDS.12 | -
mannitol-1-phosphate 5-dehydrogenase | D-Mannitol 1-phosphate + NAD+ <-> D-Fructose 6-phosphate + H+ + NADH | cytosol | 1.1.1.17 | g.242786.CDS.1245 or g.242786.CDS.1245 | -
Mannose-6-Phosphate Isomerase | D-Mannose 6-phosphate <-> D-Fructose 6-phosphate | cytosol | 5.3.1.8 | g.242786.CDS.1215 or g.242786.CDS.1800 or g.242786.CDS.1229 | -
Mannose-1-Phosphate Guanylyltransferase (GDP) | GDP + H+ + D-Mannose 1-phosphate -> GDP-alpha-D-mannose(2-) + phosphate | cytosol | 2.7.7.22 | (g.242786.CDS.1553 or g.242786.CDS.1170) or (g.242786.CDS.1170 or g.242786.CDS.1553) | -
GDP-D-Mannose Dehydratase | GDP-alpha-D-mannose(2-) -> GDP-4-dehydro-6-deoxy-alpha-D-mannose(2-) + H2O | cytosol | 4.2.1.47 | g.242786.CDS.1205 | -
Phosphomannomutase | D-Mannose 1-phosphate <-> D-Mannose 6-phosphate | cytosol | 5.4.2.8 | g.242786.CDS.324 or g.242786.CDS.779 or g.242786.CDS.917 or g.242786.CDS.1685 | -
xylose isomerase | D-glucose <-> D-Fructose | cytosol | 5.3.1.5 | g.242786.CDS.182 | -
Hexokinase (D-Fructose:ATP) | ATP + D-Fructose -> ADP + D-Fructose 6-phosphate + H+ | cytosol | 2.7.1.1, 2.7.1.4 | - | -

Subsystem: Fructose and mannose metabolism